Protein assembly in Homo sapiens
Subsystem of RPMI_8226 (SysBioChalmers/EnzymeConstrained_humanModels), a genome-scale metabolic model of Homo sapiens. It holds 7 reactions and 3 genes.

1. HMR_5151
   1827 ATP + 13 glycyl-tRNA(gly) + 1828 H2O + 63 L-alanyl-tRNA(ala) + 27 L-arginyl-tRNA(arg) + 17 L-asparaginyl-tRNA(asn) + 36 L-aspartyl-tRNA(asp) + 35 L-cysteinyl-tRNA(cys) + 20 L-glutaminyl-tRNA(gln) + 62 L-glutamyl-tRNA(glu) + 16 L-histidyl-tRNA(his) + 9 L-isoleucyl-tRNA(ile) + 64 L-leucyl-tRNA(leu) + 60 L-lysyl-tRNA(lys) + 7 L-methionyl-tRNA(met) + 35 L-phenylalanyl-tRNA(phe) + 24 L-prolyl-tRNA(pro) + 28 L-seryl-tRNA(ser) + 29 L-threonyl-tRNA(thr) + 2 L-tryptophanyl-tRNA(trp) + 19 L-tyrosyl-tRNA(tyr) + 43 L-valyl-tRNA(val) → 1827 ADP + albumin + 2425 H+ + 1827 Pi + 63 tRNA(ala) + 27 tRNA(arg) + 17 tRNA(asn) + 36 tRNA(asp) + 35 tRNA(cys) + 20 tRNA(gln) + 62 tRNA(glu) + 13 tRNA(gly) + 16 tRNA(his) + 9 tRNA(ile) + 64 tRNA(leu) + 60 tRNA(lys) + 7 tRNA(met) + 35 tRNA(phe) + 24 tRNA(pro) + 28 tRNA(ser) + 29 tRNA(thr) + 2 tRNA(trp) + 19 tRNA(tyr) + 43 tRNA(val)  (cytosol)
   Genes: ALB

2. HMR_5155
   372 ATP + 6 glycyl-tRNA(gly) + 373 H2O + 11 L-alanyl-tRNA(ala) + 9 L-arginyl-tRNA(arg) + L-asparaginyl-tRNA(asn) + 8 L-aspartyl-tRNA(asp) + 2 L-cysteinyl-tRNA(cys) + 7 L-glutaminyl-tRNA(gln) + 5 L-glutamyl-tRNA(glu) + L-histidyl-tRNA(his) + 4 L-isoleucyl-tRNA(ile) + 20 L-leucyl-tRNA(leu) + 4 L-lysyl-tRNA(lys) + 5 L-methionyl-tRNA(met) + 3 L-phenylalanyl-tRNA(phe) + 9 L-prolyl-tRNA(pro) + 8 L-seryl-tRNA(ser) + 6 L-threonyl-tRNA(thr) + 4 L-tyrosyl-tRNA(tyr) + 11 L-valyl-tRNA(val) → 372 ADP + apo-[ACP] + 496 H+ + 372 Pi + 11 tRNA(ala) + 9 tRNA(arg) + tRNA(asn) + 8 tRNA(asp) + 2 tRNA(cys) + 7 tRNA(gln) + 5 tRNA(glu) + 6 tRNA(gly) + tRNA(his) + 4 tRNA(ile) + 20 tRNA(leu) + 4 tRNA(lys) + 5 tRNA(met) + 3 tRNA(phe) + 9 tRNA(pro) + 8 tRNA(ser) + 6 tRNA(thr) + 4 tRNA(tyr) + 11 tRNA(val)  (cytosol)

3. HMR_5156
   261 ATP + 3 glycyl-tRNA(gly) + 262 H2O + 3 L-alanyl-tRNA(ala) + L-arginyl-tRNA(arg) + L-asparaginyl-tRNA(asn) + 13 L-aspartyl-tRNA(asp) + L-cysteinyl-tRNA(cys) + 3 L-glutaminyl-tRNA(gln) + 9 L-glutamyl-tRNA(glu) + L-histidyl-tRNA(his) + 8 L-isoleucyl-tRNA(ile) + 10 L-leucyl-tRNA(leu) + 7 L-lysyl-tRNA(lys) + 5 L-methionyl-tRNA(met) + 3 L-phenylalanyl-tRNA(phe) + 5 L-prolyl-tRNA(pro) + 3 L-seryl-tRNA(ser) + L-threonyl-tRNA(thr) + 4 L-tyrosyl-tRNA(tyr) + 6 L-valyl-tRNA(val) → 261 ADP + 334 H+ + mitoApo-[ACP] + 261 Pi + 3 tRNA(ala) + tRNA(arg) + tRNA(asn) + 13 tRNA(asp) + tRNA(cys) + 3 tRNA(gln) + 9 tRNA(glu) + 3 tRNA(gly) + tRNA(his) + 8 tRNA(ile) + 10 tRNA(leu) + 7 tRNA(lys) + 5 tRNA(met) + 3 tRNA(phe) + 5 tRNA(pro) + 3 tRNA(ser) + tRNA(thr) + 4 tRNA(tyr) + 6 tRNA(val)  (cytosol)

4. HMR_5164
   2094 ATP + 52 glycyl-tRNA(gly) + 2095 H2O + 61 L-alanyl-tRNA(ala) + 27 L-arginyl-tRNA(arg) + 34 L-asparaginyl-tRNA(asn) + 45 L-aspartyl-tRNA(asp) + 40 L-cysteinyl-tRNA(cys) + 17 L-glutaminyl-tRNA(gln) + 42 L-glutamyl-tRNA(glu) + 19 L-histidyl-tRNA(his) + 15 L-isoleucyl-tRNA(ile) + 65 L-leucyl-tRNA(leu) + 58 L-lysyl-tRNA(lys) + 10 L-methionyl-tRNA(met) + 28 L-phenylalanyl-tRNA(phe) + 32 L-prolyl-tRNA(pro) + 41 L-seryl-tRNA(ser) + 30 L-threonyl-tRNA(thr) + 8 L-tryptophanyl-tRNA(trp) + 26 L-tyrosyl-tRNA(tyr) + 48 L-valyl-tRNA(val) → m00186c + 2094 ADP + 2790 H+ + 2094 Pi + 61 tRNA(ala) + 27 tRNA(arg) + 34 tRNA(asn) + 45 tRNA(asp) + 40 tRNA(cys) + 17 tRNA(gln) + 42 tRNA(glu) + 52 tRNA(gly) + 19 tRNA(his) + 15 tRNA(ile) + 65 tRNA(leu) + 58 tRNA(lys) + 10 tRNA(met) + 28 tRNA(phe) + 32 tRNA(pro) + 41 tRNA(ser) + 30 tRNA(thr) + 8 tRNA(trp) + 26 tRNA(tyr) + 48 tRNA(val)  (cytosol)
   Genes: TFRC

5. HMR_5166, EC 3.4.24.19
   801 ATP + 11 glycyl-tRNA(gly) + 802 H2O + 23 L-alanyl-tRNA(ala) + 17 L-arginyl-tRNA(arg) + 5 L-asparaginyl-tRNA(asn) + 16 L-aspartyl-tRNA(asp) + 19 L-glutaminyl-tRNA(gln) + 30 L-glutamyl-tRNA(glu) + 6 L-histidyl-tRNA(his) + 41 L-leucyl-tRNA(leu) + 22 L-lysyl-tRNA(lys) + 4 L-methionyl-tRNA(met) + 8 L-phenylalanyl-tRNA(phe) + 10 L-prolyl-tRNA(pro) + 16 L-seryl-tRNA(ser) + 12 L-threonyl-tRNA(thr) + 5 L-tryptophanyl-tRNA(trp) + 7 L-tyrosyl-tRNA(tyr) + 15 L-valyl-tRNA(val) → 801 ADP + apoA1 + 1061 H+ + 801 Pi + 23 tRNA(ala) + 17 tRNA(arg) + 5 tRNA(asn) + 16 tRNA(asp) + 19 tRNA(gln) + 30 tRNA(glu) + 11 tRNA(gly) + 6 tRNA(his) + 41 tRNA(leu) + 22 tRNA(lys) + 4 tRNA(met) + 8 tRNA(phe) + 10 tRNA(pro) + 16 tRNA(ser) + 12 tRNA(thr) + 5 tRNA(trp) + 7 tRNA(tyr) + 15 tRNA(val)  (cytosol)
   Genes: BMP1

6. HMR_5169
   855 ATP + 21 glycyl-tRNA(gly) + 856 H2O + 21 L-alanyl-tRNA(ala) + 20 L-arginyl-tRNA(arg) + 11 L-asparaginyl-tRNA(asn) + 10 L-aspartyl-tRNA(asp) + 5 L-cysteinyl-tRNA(cys) + 17 L-glutaminyl-tRNA(gln) + 22 L-glutamyl-tRNA(glu) + 6 L-histidyl-tRNA(his) + 10 L-isoleucyl-tRNA(ile) + 31 L-leucyl-tRNA(leu) + 19 L-lysyl-tRNA(lys) + 12 L-methionyl-tRNA(met) + 6 L-phenylalanyl-tRNA(phe) + 12 L-prolyl-tRNA(pro) + 20 L-seryl-tRNA(ser) + 12 L-threonyl-tRNA(thr) + 5 L-tryptophanyl-tRNA(trp) + 4 L-tyrosyl-tRNA(tyr) + 21 L-valyl-tRNA(val) → 855 ADP + 1147 H+ + 855 Pi + STAR + 21 tRNA(ala) + 20 tRNA(arg) + 11 tRNA(asn) + 10 tRNA(asp) + 5 tRNA(cys) + 17 tRNA(gln) + 22 tRNA(glu) + 21 tRNA(gly) + 6 tRNA(his) + 10 tRNA(ile) + 31 tRNA(leu) + 19 tRNA(lys) + 12 tRNA(met) + 6 tRNA(phe) + 12 tRNA(pro) + 20 tRNA(ser) + 12 tRNA(thr) + 5 tRNA(trp) + 4 tRNA(tyr) + 21 tRNA(val)  (cytosol)

7. PROTEIN BS
   0.6 alanine + 0.377 arginine + 0.2881 asparagine + 0.359 aspartate + 0.145 cysteine + 0.386 glutamate + 0.322 glutamine + 0.538 glycine + 0.143 histidine + 0.324 isoleucine + 0.564 leucine + 0.57 lysine + 0.138 methionine + 0.219 phenylalanine + 0.313 proline + 0.43 serine + 0.386 threonine + 0.044 tryptophan + 0.182 tyrosine + 0.416 valine → [protein]  (cytosol)